GCA_000165735.1 (dienerlab/2026_strain_course): vanillin and vanillate degradation I
Organism: an organism or community that the file does not name
3 reactions and 1 gene.

reaction | equation | compartment | EC | gene rule | PMID
vanillin:NAD oxidoreductase | H2O + NAD + Vanillin -> 2 H+ + NADH + Vanillate | cytosol | 1.2.1.67 | GL538212_1_34 | -
G6PDH1 | NAD + D-glucose-6-phosphate -> H+ + NADH + 6-phospho-D-glucono-1-5-lactone | cytosol | 1.2.1.67 | GL538212_1_34 | -
Vanillin: NAD oxidoreductase (34dhbald) | H2O + NAD + Protocatechualdehyde <-> H+ + NADH + Protocatechuate | cytosol | 1.2.1.67 | GL538212_1_34 | -